AGORA2 Escherichia coli O104 H4 str Ec11 5604: Drug metabolism
Organism: Escherichia coli O104 H4 str Ec11 5604
185 reactions and 4 genes.

reaction | equation | compartment | EC | gene rule | PMID
1-hydroxy S-ibuprofen beta-glucuronidase | 1-hydroxy S-ibuprofen-glucuronide + Water -> 1-hydroxy S-ibuprofen + D-glucuronate + proton | cytosol | - | 1240766.3.398_56.peg | -
1-OH-midazolam-glucuronide beta-glucuronidase | 1-OH-midazolam-glucuronide + Water -> 1-OH-midazolam + D-glucuronate | cytosol | - | 1240766.3.398_56.peg | -
2-hydroxy-atorvastatin-acyl-glucuronide beta-glucuronidase | 2-hydroxy-atorvastatin-acyl-glucuronide + Water -> 2-hydroxy-atorvastatin-acid / ortho-hydroxy-atorvastatin acid + D-glucuronate + proton | cytosol | - | 1240766.3.398_56.peg | -
2-hydroxy-atorvastatin-lactone-glucuronide beta-glucuronidase | 2-hydroxy-atorvastatin-lactone-glucuronide + Water -> 2-hydroxy-atorvastatin-lactone / ortho-hydroxy-atorvastatin lactone + D-glucuronate | cytosol | - | 1240766.3.398_56.peg | -
2-hydroxy-S-ibuprofen beta-glucuronidase | 2-hydroxy S-ibuprofen-glucuronide + Water -> 2-hydroxy-S-ibuprofen + D-glucuronate + proton | cytosol | - | 1240766.3.398_56.peg | -
2-Hydroxy Carbamazepine Glucuronide beta-glucuronidase | 2-Hydroxy Carbamazepine Glucuronide + Water -> 2-Hydroxycarbamazepine + D-glucuronate | cytosol | - | 1240766.3.398_56.peg | -
2-Hydroxymetronidazole Glucuronide beta-glucuronidase | 2-Hydroxymetronidazole Glucuronide + Water -> 2-Hydroxymetronidazole + D-glucuronate | cytosol | - | 1240766.3.398_56.peg | -
3-hydroxy S-ibuprofen beta-glucuronidase | 3-hydroxy S-ibuprofen-glucuronide + Water -> 3-hydroxy S-ibuprofen + D-glucuronate + proton | cytosol | - | 1240766.3.398_56.peg | -
3-Hydroxy Carbamazepine Glucuronide beta-glucuronidase | 3-Hydroxy Carbamazepine Glucuronide + Water -> 3-Hydroxycarbamazepine + D-glucuronate | cytosol | - | 1240766.3.398_56.peg | -
3-Hydroxydesloratadine Glucuronide beta-glucuronidase | 3-Hydroxydesloratadine Glucuronide + Water -> 3-Hydroxydesloratadine + D-glucuronate | cytosol | - | 1240766.3.398_56.peg | -
3-Hydroxy N-Desethylamiodarone Glucuronide (3-Hydroxy_MDEA_Glc) (M15) beta-glucuronidase | 3-Hydroxy N-Desethylamiodarone Glucuronide (3-Hydroxy_MDEA_Glc) (M15) + Water -> 3-Hydroxy N-Desethylamiodarone (3-Hydroxy_MDEA) (M8) + D-glucuronate | cytosol | - | 1240766.3.398_56.peg | -
3-Hydroxymorphinan O-Glucuronide beta-glucuronidase | 3-Hydroxymorphinan O-Glucuronide + Water -> 3-Hydroxymorphinan + D-glucuronate | cytosol | - | 1240766.3.398_56.peg | -
4-Dehydroxytempol 1-O-Glucuronide beta-glucuronidase | 4-Dehydroxytempol 1-O-Glucuronide + Water -> 4-Dehydroxytempol + D-glucuronate + proton | cytosol | - | 1240766.3.398_56.peg | -
4-OH-midazolam-glucuronide beta-glucuronidase | 4-OH-midazolam-glucuronide + Water -> 4-OH-midazolam + D-glucuronate | cytosol | - | 1240766.3.398_56.peg | -
4-Hydroxydiclofenac Glucuronide beta-glucuronidase | 4-Hydroxydiclofenac Glucuronide + Water -> 4-Hydroxydiclofenac + D-glucuronate + proton | cytosol | - | 1240766.3.398_56.peg | -
4-Hydroxybenzyl Ketoprofen Glucuronide beta-glucuronidase | 4-Hydroxybenzyl Ketoprofen Glucuronide + Water -> 4-Hydroxybenzyl Ketoprofen + D-glucuronate + proton | cytosol | - | 1240766.3.398_56.peg | -
4-Hydroxy Levamisole Glucuronide beta-glucuronidase | 4-Hydroxy Levamisole Glucuronide + Water -> 4-Hydroxy Levamisole (M1) + D-glucuronate | cytosol | - | 1240766.3.398_56.peg | -
4-Hydroxymethamphetamine Glucuronide beta-glucuronidase | 4-Hydroxymethamphetamine Glucuronide + Water -> 4-Hydroxymethamphetamine + D-glucuronate + proton | cytosol | - | 1240766.3.398_56.peg | -
4-Hydroxypropranolol Glucuronide beta-glucuronidase | 4-Hydroxypropranolol Glucuronide + Water -> 4-Hydroxypropanolol + D-glucuronate | cytosol | - | 1240766.3.398_56.peg | -
4-Hydroxy Triazolam Glucuronide beta-glucuronidase | 4-Hydroxy Triazolam Glucuronide + Water -> 4-Hydroxytriazolam + D-glucuronate | cytosol | - | 1240766.3.398_56.peg | -
4-Hydroxyvoriconazole Glucuronide beta-glucuronidase | 4-Hydroxyvoriconazole Glucuronide + Water -> 4-Hydroxyvoriconazole + D-glucuronate + proton | cytosol | - | 1240766.3.398_56.peg | -
Dihydrouracil Dehydrogenase (NADP) (5,6-dihydro-fluorouracil) | 5,6-Dihydro-5-fluorouracil + Nicotinamide adenine dinucleotide phosphate <-> 5-Fluorouracil + proton + Nicotinamide adenine dinucleotide phosphate - reduced | cytosol | - | 1240766.3.1083_36.peg | -
5-hydroxy-fluvastatin-glucuronide beta-glucuronidase | 5-hydroxy-fluvastatin-glucuronide + Water -> 5-hydroxy-fluvastatin + D-glucuronate | cytosol | - | 1240766.3.398_56.peg | -
5-Hydroxy-Sulfapyridine-O-Glucuronide beta-glucuronidase | 5-Hydroxy-Sulfapyridine-O-Glucuronide + Water -> 5-Hydroxy-Sulfapyridine + D-glucuronate + proton | cytosol | - | 1240766.3.398_56.peg | -
6-beta-OH-gliclazide-glucuronide beta-glucuronidase | 6-beta-OH-gliclazide-glucuronide + Water -> 6-beta-OH-gliclazide + D-glucuronate | cytosol | - | 1240766.3.398_56.peg | -
6-hydroxy-fluvastatin-glucuronide beta-glucuronidase | 6-hydroxy-fluvastatin-glucuronide + Water -> 6-hydroxy-fluvastatin + D-glucuronate | cytosol | - | 1240766.3.398_56.peg | -
7-beta-OH-gliclazide beta-glucuronidase | 7-beta-OH-gliclazide-glucuronide + Water -> 7-beta-OH-gliclazide + D-glucuronate | cytosol | - | 1240766.3.398_56.peg | -
7-hydroxy-Efavirenz Glucuronide beta-glucuronidase | 7-hydroxy-Efavirenz Glucuronide + Water -> 7-hydroxy-Efavirenz + D-glucuronate + proton | cytosol | - | 1240766.3.398_56.peg | -
8 14-Dihydroxyefavirenz Glucuronide beta-glucuronidase | 8,14-Dihydroxyefavirenz Glucuronide + Water -> 8,14-Dihydroxyefavirenz + D-glucuronate + proton | cytosol | - | 1240766.3.398_56.peg | -
8-hydroxy-Efavirenz Glucuronide beta-glucuronidase | 8-hydroxy-Efavirenz Glucuronide + Water -> 8-hydroxy-Efavirenz + D-glucuronate + proton | cytosol | - | 1240766.3.398_56.peg | -
5-aminosalicylic acid acetylation | 5-Aminosalicylic Acid (Mesalamine) + Acetyl-CoA -> N-Acetyl-5-Aminosalicylic Acid + Coenzyme A | cytosol | - | 1240766.3.207_48.peg | -
Acetaminophen glucuronide beta-glucuronidase | Acetaminophen glucuronide + Water -> acetaminophen/ paracetamol + D-glucuronate | cytosol | - | 1240766.3.398_56.peg | -
Acetaminophen Glucuronide beta-glucuronidase | Acetaminophen Glucuronide + Water -> acetaminophen/ paracetamol + D-glucuronate | cytosol | - | 1240766.3.398_56.peg | -
Acetyl 4-Aminobenzoylglycine Glucuronide beta-glucuronidase | Acetyl 4-Aminobenzoylglycine Glucuronide + Water -> Acetyl 4-Aminobenzoylglycine + D-glucuronate | cytosol | - | 1240766.3.398_56.peg | -
Glycerone Phosphate Phosphohydrolase (Fostamatinib), periplasmatic | O2 [periplasm] + R788 (Fostamatinib) [periplasm] -> Carbon dioxide [periplasm] + proton [cytosol] + hydrogenphosphate [cytosol] + R406 [periplasm] | several | - | - | -
4-Hydroxyalprazolam Glucuronide beta-glucuronidase | 4-Hydroxyalprazolam Glucuronide + Water -> 4-Hydroxyalprazolam + D-glucuronate | cytosol | - | 1240766.3.398_56.peg | -
Alpha-Hydroxyalprazolam Glucuronide beta-glucuronidase | Alpha-Hydroxyalprazolam Glucuronide + Water -> Alpha-Hydroxyalprazolam + D-glucuronate | cytosol | - | 1240766.3.398_56.peg | -
Desmethylalfentanil Glucuronide (AM14 Glucuronide) beta-glucuronidase | Desmethylalfentanil Glucuronide (AM14 Glucuronide) + Water -> Desmethylalfentanil (AM14) + D-glucuronate + proton | cytosol | - | 1240766.3.398_56.peg | -
AM1c-glucuronide (cyclosporine) beta-glucuronidase | AM1c-glucuronide (cyclosporine) + Water -> AM1c (cyclosporine) + D-glucuronate | cytosol | - | 1240766.3.398_56.peg | -
N-(4-Hydroxyphenyl)Propanamide Glucuronide (AM5 Glucuronide) beta-glucuronidase | N-(4-Hydroxyphenyl)Propanamide Glucuronide (AM5 Glucuronide) + Water -> N-(4-Hydroxyphenyl)Propanamide (AM5) + D-glucuronate + proton | cytosol | - | 1240766.3.398_56.peg | -
Desmethylnoralfentanil Glucuronide (AM6 Glucuronide) beta-glucuronidase | Desmethylnoralfentanil Glucuronide (AM6 Glucuronide) + Water -> Desmethylnoralfentanil (AM6) + D-glucuronate + proton | cytosol | - | 1240766.3.398_56.peg | -
Carboxylamiodarone Glucuronide (M19) beta-glucuronidase | Carboxylamiodarone Glucuronide (M19) + Water -> Carboxylamiodarone (M12) + D-glucuronate + proton | cytosol | - | 1240766.3.398_56.peg | -
Amiodarone Glucuronide (M16) beta-glucuronidase | Amiodarone Glucuronide (M16) + Water -> Amiodarone + D-glucuronate + proton | cytosol | - | 1240766.3.398_56.peg | -
Amantadine M6 Glucuronide beta-glucuronidase | Amantadine M6 Glucuronide + Water -> Oxidation Product Of M3 M6 + D-glucuronate | cytosol | - | 1240766.3.398_56.peg | -
4-Aminobenzoylglycine Glucuronide beta-glucuronidase | 4-Aminobenzoylglycine Glucuronide + Water -> 4-Aminobenzoylglycine + D-glucuronate | cytosol | - | 1240766.3.398_56.peg | -
atorvastatin-acyl-glucuronide / G2 beta-glucuronidase | atorvastatin-acyl-glucuronide / G2 -> atorvastatin-lactone + D-glucuronate | cytosol | - | 1240766.3.398_56.peg | -
atorvastatin-ether-glucuronide -G1 beta-glucuronidase | atorvastatin-ether-glucuronide -G1 + 2 Water -> atorvastatin-acid + 2 D-glucuronate | cytosol | - | 1240766.3.398_56.peg | -
atorvastatin-lactone-ether-glucuronide / G3 beta-glucuronidase | atorvastatin-lactone-ether-glucuronide / G3 + Water -> atorvastatin-lactone + D-glucuronate | cytosol | - | 1240766.3.398_56.peg | -
Bis-(P-Hydroxy-Phenyl)-Pyridyl-2-Methane Glucuronide beta-glucuronidase | Bis-(P-Hydroxy-Phenyl)-Pyridyl-2-Methane Glucuronide + Water -> (Bis-(P-Hydroxyphenyl)-Pyridyl-2-Methane + D-glucuronate + proton | cytosol | - | 1240766.3.398_56.peg | -
BILR M10 beta-glucuronidase | BILR M10 + Water -> BILR 355 + D-glucuronate + proton | cytosol | - | 1240766.3.398_56.peg | -
BILR M12 beta-glucuronidase | BILR M12 + Water -> BILR M7 + D-glucuronate + proton | cytosol | - | 1240766.3.398_56.peg | -
BILR M15 beta-glucuronidase | BILR M15 + Water -> BILR M14 + D-glucuronate + proton | cytosol | - | 1240766.3.398_56.peg | -
BILR M16 beta-glucuronidase | BILR M16 + Water -> BILR 355 + D-glucuronate + proton | cytosol | - | 1240766.3.398_56.peg | -
Bosentan Glucuronide beta-glucuronidase | Bosentan Glucuronide + Water -> Bosentan + D-glucuronate + proton | cytosol | - | 1240766.3.398_56.peg | -
Benzoic Acid Glucuronide beta-glucuronidase | Benzoic Acid Glucuronide + Water -> benzoate + D-glucuronate + proton | cytosol | - | 1240766.3.398_56.peg | -
Chloramphenicol Microbiota nitroreduction, periplasmatic | Chloramphenicol [periplasm] + proton [cytosol] + Nicotinamide adenine dinucleotide phosphate - reduced [cytosol] <-> Water [cytosol] + Nicotinamide adenine dinucleotide phosphate [cytosol] + Nitrosochloramphenicol [periplasm] | several | - | - | -
S-carboxy ibuprofen beta-glucuronidase | S-carboxy ibuprofen glucuronide + Water -> S-carboxy ibuprofen + D-glucuronate + proton | cytosol | - | 1240766.3.398_56.peg | -
Carbamazepine Glucuronide beta-glucuronidase | Carbamazepine Glucuronide + Water -> Carbamazepine + D-glucuronate | cytosol | - | 1240766.3.398_56.peg | -
Cytochrome Cbb3 oxidase (Ubiquinol), periplasmatic | 4 proton [cytosol] + 0.5 O2 [cytosol] + Ubiquinol-8 [cytosol] -> Water [cytosol] + 4 proton [periplasm] + Ubiquinone-8 [cytosol] | several | - | - | -
CD6168 Glucuronide beta-glucuronidase | CD6168 Glucuronide + Water -> CD6168 + D-glucuronate + 2 proton | cytosol | - | 1240766.3.398_56.peg | -
Chloramphenicol 3-Glucuronide beta-glucuronidase | Chloramphenicol 3-Glucuronide + Water -> Chloramphenicol + D-glucuronate | cytosol | - | 1240766.3.398_56.peg | -
Carboxycelecoxib Glucuronide beta-glucuronidase | Carboxycelecoxib Glucuronide + Water -> Carboxycelecoxib + D-glucuronate + proton | cytosol | - | 1240766.3.398_56.peg | -
Celecoxib Glucuronide beta-glucuronidase | Celecoxib Glucuronide + Water -> Celecoxib + D-glucuronate | cytosol | - | 1240766.3.398_56.peg | -
Clopidogrel Acyl-Beta-D-Glucuronide beta-glucuronidase | Clopidogrel Acyl-Beta-D-Glucuronide + Water -> Clopidogrel Carboxylic Acid + D-glucuronate | cytosol | - | 1240766.3.398_56.peg | -
cerivastatin-M1-glucuronide beta-glucuronidase | cerivastatin-M1-glucuronide + Water -> cerivastatin-M1 + D-glucuronate | cytosol | - | 1240766.3.398_56.peg | -
cerivastatin-M23-glucuronide beta-glucuronidase | cerivastatin-M23-glucuronide + Water -> cerivastatin-M23 + D-glucuronate | cytosol | - | 1240766.3.398_56.peg | -
Clonazepam Microbiota nitroreduction, periplasmatic | Clonazepam [periplasm] + 3 proton [cytosol] + 3 Nicotinamide adenine dinucleotide phosphate - reduced [cytosol] <-> 7-Aminoclonazepam [periplasm] + 2 Water [cytosol] + 3 Nicotinamide adenine dinucleotide phosphate [cytosol] | several | - | - | -
Deaminated Amiodarone Glucuronide (M14) beta-glucuronidase | Deaminated Amiodarone Glucuronide (M14) + Water -> Deaminated Amiodarone (M5) + D-glucuronate | cytosol | - | 1240766.3.398_56.peg | -
Diclofenac Acyl Glucuronide beta-glucuronidase | Diclofenac Acyl Glucuronide + Water -> Diclofenac + D-glucuronate + proton | cytosol | - | 1240766.3.398_56.peg | -
Di-N-Desethylamiodarone Glucuronide Conjugate (DDEA_Glc) beta-glucuronidase | Di-N-Desethylamiodarone Glucuronide Conjugate (DDEA_Glc) + Water -> Di-N-Desethylamiodarone (DDEA) + D-glucuronate | cytosol | - | 1240766.3.398_56.peg | -
Desmethylastemozole Glucuronide beta-glucuronidase | Desmethylastemozole Glucuronide + Water -> Desmethylastemizole + D-glucuronate | cytosol | - | 1240766.3.398_56.peg | -
Digoxin 16-Glucuronide beta-glucuronidase | Digoxin 16-Glucuronide + Water -> Digoxin + D-glucuronate + proton | cytosol | - | 1240766.3.398_56.peg | -
Deleobuvir Glucuronide beta-glucuronidase | Deleobuvir Glucuronide + Water -> Deleobuvir + D-glucuronate + 2 proton | cytosol | - | 1240766.3.398_56.peg | -
Donepezil Metabolite M11 beta-glucuronidase | Donepezil Metabolite M11 + Water -> 6-O-Desmethyldonepezil + D-glucuronate | cytosol | - | 1240766.3.398_56.peg | -
Donepezil Metabolite M12 beta-glucuronidase | Donepezil Metabolite M12 + Water -> 5-O-Desmethyl Donepezil + D-glucuronate | cytosol | - | 1240766.3.398_56.peg | -
Donepezil Metabolite M13 beta-glucuronidase | Donepezil Metabolite M13 + Water -> Donepezil Metabolite M9 + D-glucuronate | cytosol | - | 1240766.3.398_56.peg | -
Donepezil Metabolite M14 beta-glucuronidase | Donepezil Metabolite M14 + Water -> Donepezil Metabolite M9 + D-glucuronate | cytosol | - | 1240766.3.398_56.peg | -
Etravarine Dihydroxylated Glucuronide beta-glucuronidase | Etravarine Dihydroxylated Glucuronide + Water -> Etravarine Dihydroxylated (M4, M5, M6) + D-glucuronate + proton | cytosol | - | 1240766.3.398_56.peg | -
Dihydroxyvoriconazole Glucuronide beta-glucuronidase | Dihydroxyvoriconazole Glucuronide + Water -> Dihydroxyvoriconazole + D-glucuronate + proton | cytosol | - | 1240766.3.398_56.peg | -
Dextrorphan O-Glucuronide beta-glucuronidase | Dextrorphan O-Glucuronide + Water -> Dextrorphan + D-glucuronate + proton | cytosol | - | 1240766.3.398_56.peg | -
Efavirenz Glucuronide beta-glucuronidase | Efavirenz Glucuronide + Water -> Efavirenz + D-glucuronate + proton | cytosol | - | 1240766.3.398_56.peg | -
Eltrombopag Glucuronide (M2) beta-glucuronidase | Eltrombopag Glucuronide (M2) + Water -> Eltrombopag + D-glucuronate + proton | cytosol | - | 1240766.3.398_56.peg | -
Eltrombopag M4 (Glucuronide Conjugate) beta-glucuronidase | Eltrombopag M4 (Glucuronide Conjugate) + Water -> D-glucuronate + proton + Sb_Y (Intermediate Of M4) | cytosol | - | 1240766.3.398_56.peg | -
Estradiol-17-glucuronide beta-glucuronidase | 17beta-estradiol 3-glucosiduronic acid + Water -> Estradiol c + D-glucuronate + proton | cytosol | - | 1240766.3.398_56.peg | -
Estriol-16-glucuronide beta-glucuronidase | 16-Glucuronide-estriol + Water -> Estriol c + D-glucuronate + proton | cytosol | - | 1240766.3.398_56.peg | -
Estrone-3-glucuronide beta-glucuronidase | estrone 3-glucosiduronic acid + Water -> Estrone cytosol + D-glucuronate + proton | cytosol | - | 1240766.3.398_56.peg | -
Ezetimibe Glucuronide beta-glucuronidase | Ezetimibe Glucuronide + Water -> Ezetimibe + D-glucuronate | cytosol | - | 1240766.3.398_56.peg | -
Cytosine Deaminase (5-Fluorocytosine) | 5-Fluorocytosine + Water + proton -> 5-Fluorouracil + Ammonium | cytosol | - | 1240766.3.4042.peg | -
Cytosine Deaminase (5-Fluorocytosine), periplasmatic | 5-Fluorocytosine + Water + proton -> 5-Fluorouracil + Ammonium | periplasm | - | - | -
fluvstatin-glucuronide beta-glucuronidase | fluvstatin-glucuronide + Water -> fluvastatin + D-glucuronate | cytosol | - | 1240766.3.398_56.peg | -
des-isopropyl-dihydro-fluvastatin-tetranor-glucuronide beta-glucuronidase | des-isopropyl-dihydro-fluvastatin-tetranor-glucuronide + Water -> des-isopropyl-dihydro-fluvastatin-tetranor + D-glucuronate | cytosol | - | 1240766.3.398_56.peg | -
Galantamine Glucuronide beta-glucuronidase | Galantamine Glucuronide + Water -> D-glucuronate + Galantamine | cytosol | - | 1240766.3.398_56.peg | -
Gemfibrozil 1-O-Beta-Glucuronide beta-glucuronidase | Gemfibrozil 1-O-Beta-Glucuronide + Water -> D-glucuronate + Gemfibrozil + proton | cytosol | - | 1240766.3.398_56.peg | -
M3 Glucuronide beta-glucuronidase | M3 Glucuronide + Water -> D-glucuronate + Gemfibrozil M3 (Benzoic Acid Metabolite) + proton | cytosol | - | 1240766.3.398_56.peg | -
M2 Glucuronide beta-glucuronidase | M2 Glucuronide + Water -> D-glucuronate + Gemfibrozil M2 (Benzyl Alcohol Metabolite) + proton | cytosol | - | 1240766.3.398_56.peg | -
M1 Glucuronide beta-glucuronidase | M1 Glucuronide + Water -> D-glucuronate + Gemfibrozil M1 (4-Ring Hydroxylated Metabolite) + proton | cytosol | - | 1240766.3.398_56.peg | -
glucuronide-thiomethyl-acetaminophen conjugate beta-glucuronidase | glucuronide-thiomethyl-acetaminophen conjugate + Water -> D-glucuronate + thiomethyl-conjugate-acetaminophen | cytosol | - | 1240766.3.398_56.peg | -
H+/K+ Gastric/Non-Gastric P-ATPase And ABC ATPase, periplasmatic | ATP [cytosol] + Water [cytosol] + potassium [periplasm] -> ADP [cytosol] + proton [periplasm] + potassium [cytosol] + hydrogenphosphate [cytosol] | several | 3.6.3.10, 3.6.3.12 | - | -
Hesperetin 3 7-Diglucuronide beta-glucuronidase | Water + Hesperetin 3,7-Diglucuronide -> D-glucuronate + Hesperetin 7-O-Glucuronide (Aglycone Of Hesperidin) | cytosol | - | 1240766.3.398_56.peg | -
Hesperetin 7-O-Glucuronide (Aglycone Of Hesperidin) beta-glucuronidase | Water + Hesperetin 7-O-Glucuronide (Aglycone Of Hesperidin) -> D-glucuronate + Hesperetin | cytosol | - | 1240766.3.398_56.peg | -
Hesperetin 3 7-Diglucuronide beta-glucuronidase | Water + Hesperetin 3,7-Diglucuronide -> D-glucuronate + Hesperetin 3-O-Glucuronide (Aglycone Of Hesperidin) | cytosol | - | 1240766.3.398_56.peg | -
Hesperetin 3-O-Glucuronide (Aglycone Of Hesperidin) beta-glucuronidase | Water + Hesperetin 3-O-Glucuronide (Aglycone Of Hesperidin) -> D-glucuronate + Hesperetin | cytosol | - | 1240766.3.398_56.peg | -
Hesperetin 3-O-Glucuronide 7-Sulfate beta-glucuronidase | Water + Hesperetin 3-O-Glucuronide 7-Sulfate -> D-glucuronate + proton + Hesperetin 7-O-Sulfate | cytosol | - | 1240766.3.398_56.peg | -
Hesperetin 7-O-Glucuronide 3-Sulfate beta-glucuronidase | Water + Hesperetin 7-O-Glucuronide 3-Sulfate -> D-glucuronate + proton + Hesperetin 3-O-Sulfate | cytosol | - | 1240766.3.398_56.peg | -
ibuprofen acyl glucuronide beta-glucuronidase | Water + ibuprofen acyl glucuronide -> D-glucuronate + proton + ibuprofen-S | cytosol | - | 1240766.3.398_56.peg | -
Indomethacin Glucuronide beta-glucuronidase | Water + Indomethacin Glucuronide -> D-glucuronate + proton + Indomethacin | cytosol | - | 1240766.3.398_56.peg | -
Indanyl Glucuronide M1 beta-glucuronidase | Water + Indanyl Glucuronide M1 -> D-glucuronate + proton + Indinavir | cytosol | - | 1240766.3.398_56.peg | -
5-aminosalicylic acid acetylation | Acetyl-CoA + Isoniazid <-> N-Acetylisoniazid + Coenzyme A | cytosol | - | 1240766.3.207_48.peg | -
Isosorbide 5-Mononitrate 2-Beta-D-Glucuronide beta-glucuronidase | Water + Isosorbide 5-Mononitrate 2-Beta-D-Glucuronide -> D-glucuronate + Isosorbide 5-Mononitrate | cytosol | - | 1240766.3.398_56.peg | -
Ketoprofen Glucuronide beta-glucuronidase | Water + Ketoprofen Glucuronide -> D-glucuronate + proton + Ketoprofen (2-(3-Benzoylphenyl)Propionic Acid) | cytosol | - | 1240766.3.398_56.peg | -
Losartan-N1-glucuronide beta-glucuronidase | Water + Losartan-N1-glucuronide -> D-glucuronate + proton + Losartan | cytosol | - | 1240766.3.398_56.peg | -
Losartan-M4 (glucuronide derivative) beta-glucuronidase | Water + Losartan-M4 (glucuronide derivative) -> D-glucuronate + proton + Losartan-E3174/ losartan-M6 | cytosol | - | 1240766.3.398_56.peg | -
Losartan-N2-glucuronide / Losartan-M7 beta-glucuronidase | Water + Losartan-N2-glucuronide / Losartan-M7 -> D-glucuronate + proton + Losartan | cytosol | - | 1240766.3.398_56.peg | -
Midazolam-glucuronide beta-glucuronidase | Water + Midazolam-Glucuronide -> D-glucuronate + proton + Midazolam | cytosol | - | 1240766.3.398_56.peg | -
Midazolam Glucuronide beta-glucuronidase | Water + Midazolam Glucuronide -> D-glucuronate + Midazolam | cytosol | - | 1240766.3.398_56.peg | -
Misonidazole Glucuronide beta-glucuronidase | Water + Misonidazole Glucuronide -> D-glucuronate + Misonidazole | cytosol | - | 1240766.3.398_56.peg | -
Morphine 3-Glucuronide beta-glucuronidase | Water + Morphine 3-Glucuronide -> D-glucuronate + proton + Morphine | cytosol | - | 1240766.3.398_56.peg | -
Morphine 6-Glucuronide beta-glucuronidase | Water + Morphine 6-Glucuronide -> D-glucuronate + proton + Morphine | cytosol | - | 1240766.3.398_56.peg | -
Metronidazole Beta-D-Glucuronide beta-glucuronidase | Water + Metronidazole Beta-D-Glucuronide -> D-glucuronate + Metronidazole | cytosol | - | 1240766.3.398_56.peg | -
Nisoldipine (M5) Glucuronide beta-glucuronidase | Water + Nisoldipine (M5) Glucuronide -> D-glucuronate + proton + Nisoldipine (M5) | cytosol | - | 1240766.3.398_56.peg | -
Norverapamil Glucuronide beta-glucuronidase | Water + proton + Norverapamil Glucuronide -> D-glucuronate + Norverapamil | cytosol | - | 1240766.3.398_56.peg | -
beta-glucuronidase reaction product export Norverapamil, periplasmatic | Norverapamil [cytosol] -> Norverapamil [periplasm] | several | - | - | -
Nitrazepam Microbiota nitroreduction, periplasmatic | 3 proton [periplasm] + 3 Nicotinamide adenine dinucleotide phosphate - reduced [cytosol] + Nitrazepam, Benzalin, Neozepam [periplasm] <-> 7-Amino Nitrozepam [periplasm] + 2 Water [periplasm] + 3 Nicotinamide adenine dinucleotide phosphate [cytosol] | several | - | - | -
N-Hydroxylated Phenacetin Glucuronide beta-glucuronidase | N-Hydroxylated Phenacetin Glucuronide + Water -> N-Hydroxylated Phenacetin + D-glucuronate | cytosol | - | 1240766.3.398_56.peg | -
O-Desmethylepigalantamine Glucuronide beta-glucuronidase | Water + O-Desmethylepigalantamine Glucuronide -> D-glucuronate + O-Desmethylepigalantamine | cytosol | - | 1240766.3.398_56.peg | -
O-Desmethylgalantamine Glucuronide beta-glucuronidase | Water + O-Desmethylgalantamine Glucuronide -> D-glucuronate + O-Desmethylgalantamine | cytosol | - | 1240766.3.398_56.peg | -
Etravarine Monohydroxylated Glucuronide (M7) beta-glucuronidase | Water + Etravarine Monohydroxylated Glucuronide (M7) -> D-glucuronate + proton + Etravarine Monohydroxylated (M1, M2, M3) | cytosol | - | 1240766.3.398_56.peg | -
Phenobarbital O-Glucuronide beta-glucuronidase | Water + Phenobarbital O-Glucuronide -> D-glucuronate + P-Hydroxyphenobarbital | cytosol | - | 1240766.3.398_56.peg | -
3-(3-Hydroxyphenyl)Propionate Glucuronide beta-glucuronidase | Water + 3-(3-Hydroxyphenyl)Propionate Glucuronide -> D-glucuronate + p-hydroxyphenylpropionic acid | cytosol | - | 1240766.3.398_56.peg | -
Phenacetin Glucuronide beta-glucuronidase | Water + Phenacetin Glucuronide -> N-Hydroxylated Phenacetin + D-glucuronate | cytosol | - | 1240766.3.398_56.peg | -
Probenecid Acyl Beta-D-Glucuronide beta-glucuronidase | Water + Probenecid Acyl Beta-D-Glucuronide -> D-glucuronate + proton + Probenecid | cytosol | - | 1240766.3.398_56.peg | -
Prontosil Glucuronide beta-glucuronidase | Water + Prontosil Glucuronide -> D-glucuronate + Prontosil | cytosol | - | 1240766.3.398_56.peg | -
Propranolol Glucuronide beta-glucuronidase | Water + Propranolol Glucuronide -> D-glucuronate + Propranolol | cytosol | - | 1240766.3.398_56.peg | -
Paroxetine Mii Glucuronide beta-glucuronidase | Water + Paroxetine Mii Glucuronide -> D-glucuronate + proton + Paroxetine Mii | cytosol | - | 1240766.3.398_56.peg | -
Paroxetine Mi Glucuronide beta-glucuronidase | Water + Paroxetine Mi Glucuronide -> D-glucuronate + proton + Paroxetine Mi | cytosol | - | 1240766.3.398_56.peg | -
pitavastatin-glucuronide beta-glucuronidase | 2 Water + pitavastatin-glucuronide -> 2 D-glucuronate + 2 proton + pitavastatin | cytosol | - | 1240766.3.398_56.peg | -
pravastatin glucuronide beta-glucuronidase | Water + pravastatin glucuronide -> D-glucuronate + pravastatin | cytosol | - | 1240766.3.398_56.peg | -
Lactam N-Glucuronide Of R406 beta-glucuronidase | Water + Lactam N-Glucuronide Of R406 -> D-glucuronate + proton + R406 | cytosol | - | 1240766.3.398_56.peg | -
Glucuronide R529 beta-glucuronidase | Water + Glucuronide R529 -> D-glucuronate + proton + R529 | cytosol | - | 1240766.3.398_56.peg | -
Regorafenib-glucuronide beta-glucuronidase | Water + regorafenib-N-ß-glucuronide -> D-glucuronate + proton + Regorafenib | cytosol | - | 1240766.3.398_56.peg | -
Repaglinide Acyl-Beta-D-Glucuronide beta-glucuronidase | Water + Repaglinide Acyl-Beta-D-Glucuronide -> D-glucuronate + proton + Repaglinide | cytosol | - | 1240766.3.398_56.peg | -
SKF 104557 Carbamyl Glucuronide beta-glucuronidase | Water + SKF 104557 Carbamyl Glucuronide -> Carbon dioxide + D-glucuronate + proton + SKF 104557 (N-Despropyl Ropinirole) | cytosol | - | 1240766.3.398_56.peg | -
SKF 96990 Glucuronide beta-glucuronidase | Water + SKF 96990 Glucuronide -> D-glucuronate + SKF 96990 | cytosol | - | 1240766.3.398_56.peg | -
SKF 89124 Glucuronide beta-glucuronidase | Water + SKF 89124 Glucuronide -> D-glucuronate + Hydroxy Ropinirole | cytosol | - | 1240766.3.398_56.peg | -
rosuvastatin-glucuronide beta-glucuronidase | 2 Water + rosuvastatin-glucuronide -> 2 D-glucuronate + 2 proton + rosuvastatin | cytosol | - | 1240766.3.398_56.peg | -
R-6-Hydroxywarfarin Glucuronate beta-glucuronidase | R-6-Hydroxywarfarin Glucuronate + Water -> R-6-Hydroxywarfarin + D-glucuronate + 2 proton | cytosol | - | 1240766.3.398_56.peg | -
R-7-Hydroxy Warfarin Glucuronate beta-glucuronidase | R-7-Hydroxy Warfarin Glucuronate + Water -> R-7-Hydroxywarfarin + D-glucuronate + 2 proton | cytosol | - | 1240766.3.398_56.peg | -
R-8-Hydroxywarfarin Glucuronate beta-glucuronidase | R-8-Hydroxywarfarin Glucuronate + Water -> R-8-Hydroxywarfarin + D-glucuronate + 2 proton | cytosol | - | 1240766.3.398_56.peg | -
SCH 488128 beta-glucuronidase | Water + SCH 488128 -> Ezetimibe + D-glucuronate | cytosol | - | 1240766.3.398_56.peg | -
SCH 57871 Glucuronide beta-glucuronidase | Water + SCH 57871 Glucuronide -> D-glucuronate + SCH 57871 | cytosol | - | 1240766.3.398_56.peg | -
Selenate reductase (2-demethylmenaquinone), periplasmatic | 2-Demethylmenaquinol 8 [cytosol] + selenate [periplasm] -> 2-Demethylmenaquinone 8 [cytosol] + Water [periplasm] + selenite [periplasm] | several | - | - | -
Selenate reductase (Menaquinol), periplasmatic | Menaquinol 8 [cytosol] + selenate [periplasm] -> Water [periplasm] + Menaquinone 8 [cytosol] + selenite [periplasm] | several | - | - | -
Nw 1689 Acyl Glucuronide beta-glucuronidase | Water + Nw 1689 Acyl Glucuronide -> D-glucuronate + proton + Nw 1689 (N-Dealkylated Safinamide) | cytosol | - | 1240766.3.398_56.peg | -
Sulfathiazole Glucuronide beta-glucuronidase | Water + Sulfathiazole Glucuronide -> D-glucuronate + Sulfathiazole | cytosol | - | 1240766.3.398_56.peg | -
simvastatin-acyl-glucuronide beta-glucuronidase | Water + simvastatin-acyl-glucuronide -> D-glucuronate + proton + simvastatin dihydroxy acid form | cytosol | - | 1240766.3.398_56.peg | -
2-Sulfamoylacetylphenol Glucuronide beta-glucuronidase | Water + 2-Sulfamoylacetylphenol Glucuronide -> D-glucuronate + proton + 2-Sulfamoylacetylphenol | cytosol | - | 1240766.3.398_56.peg | -
SN38 glucuronide beta-glucuronidase | Water + SN38 glucuronide -> D-glucuronate + proton + SN-38 | cytosol | - | 1240766.3.398_56.peg | -
Sulfinpyrazone Glucuronide beta-glucuronidase | Water + Sulfinpyrazone Glucuronide -> D-glucuronate + Sulfinpyrazone | cytosol | - | 1240766.3.398_56.peg | -
Sulfinpyrazone Sulfone Glucuronide beta-glucuronidase | Water + Sulfinpyrazone Sulfone Glucuronide -> D-glucuronate + Sulfinpyrazone Sulfone | cytosol | - | 1240766.3.398_56.peg | -
Sitagliptin M3 (Ether Glucuronide Conjugate Of A Hydroxylated Derivative) beta-glucuronidase | Water + Sitagliptin M3 (Ether Glucuronide Conjugate Of A Hydroxylated Derivative) -> D-glucuronate + Sitagliptin | cytosol | - | 1240766.3.398_56.peg | -
Sitagliptin M4 (N-Carbomyl Glucuronide Conjugate) beta-glucuronidase | Water + proton + Sitagliptin M4 (N-Carbomyl Glucuronide Conjugate) -> Carbon dioxide + D-glucuronate + Sitagliptin | cytosol | - | 1240766.3.398_56.peg | -
S-4-Hydroxywarfarin Glucuronate beta-glucuronidase | S-4-Hydroxywarfarin Glucuronate + Water -> S-4-Hydroxywarfarin + D-glucuronate + 2 proton | cytosol | - | 1240766.3.398_56.peg | -
S-6-Hydroxywarfarin Glucuronate beta-glucuronidase | S-6-Hydroxywarfarin Glucuronate + Water -> S-6-Hydroxywarfarin + D-glucuronate + 2 proton | cytosol | - | 1240766.3.398_56.peg | -
N-(2-Methyl-3-Chlorophenyl)-Anthranilic Acid beta-glucuronidase | Water + N-(2-Methyl-3-Chlorophenyl)-Anthranilic Acid -> D-glucuronate + proton + Tolfenamic Acid | cytosol | - | 1240766.3.398_56.peg | -
Troglitazone Glucuronide beta-glucuronidase | Water + Troglitazone Glucuronide -> D-glucuronate + Troglitazone | cytosol | - | 1240766.3.398_56.peg | -
NAD(P) transhydrogenase, periplasmatic | 2 proton [periplasm] + Nicotinamide adenine dinucleotide - reduced [cytosol] + Nicotinamide adenine dinucleotide phosphate [cytosol] -> 2 proton [cytosol] + Nicotinamide adenine dinucleotide [cytosol] + Nicotinamide adenine dinucleotide phosphate - reduced [cytosol] | several | 1.6.1.1 | - | -
N-(2-Hydroxymethyl-3-Chlorophenyl)-Anthranilic Acid beta-glucuronidase | Water + N-(2-Hydroxymethyl-3-Chlorophenyl)-Anthranilic Acid -> D-glucuronate + proton + Tolfenamic Acid 2 | cytosol | - | 1240766.3.398_56.peg | -
N-(2-Hydroxymethyl-3-Chloro-4-Hydroxyphenyl)-Anthranilic Acid beta-glucuronidase | Water + N-(2-Hydroxymethyl-3-Chloro-4-Hydroxyphenyl)-Anthranilic Acid -> D-glucuronate + proton + Tolfenamic Acid 2A | cytosol | - | 1240766.3.398_56.peg | -
N-(2-Formyl-3-Chlorophenyl) Anthranilic Acid beta-glucuronidase | Water + N-(2-Formyl-3-Chlorophenyl) Anthranilic Acid -> D-glucuronate + proton + Tolfenamic Acid 3 | cytosol | - | 1240766.3.398_56.peg | -
Tolfenamic Acid M4A beta-glucuronidase | Water + Tolfenamic Acid M4A -> D-glucuronate + proton + Tolfenamic Acid 1A | cytosol | - | 1240766.3.398_56.peg | -
N-(2-Methyl-3- Chloro-4-Hydroxyphenyl)-Anthranilic Acid beta-glucuronidase | Water + N-(2-Methyl-3- Chloro-4-Hydroxyphenyl)-Anthranilic Acid -> D-glucuronate + proton + Tolfenamic Acid 1A | cytosol | - | 1240766.3.398_56.peg | -
Tolfenamic Acid M5A beta-glucuronidase | Water + Tolfenamic Acid M5A -> D-glucuronate + Tolfenamic Acid 1B | cytosol | - | 1240766.3.398_56.peg | -
Tolfenamic Acid M5B beta-glucuronidase | Water + Tolfenamic Acid M5B -> D-glucuronate + N-(2-Methyl-3-Chloro-5-Hydroxyphenyl)-Anthranilic Acid | cytosol | - | 1240766.3.398_56.peg | -
N-(2-Methyl-3-Chloro-5-Hydroxyphenyl)-Anthranilic Acid beta-glucuronidase | Water + N-(2-Methyl-3-Chloro-5-Hydroxyphenyl)-Anthranilic Acid -> D-glucuronate + proton + Tolfenamic Acid 1B | cytosol | - | 1240766.3.398_56.peg | -
N-(2-Carboxy-3-Chlorophenyl)-Anthranilic Acid beta-glucuronidase | Water + N-(2-Carboxy-3-Chlorophenyl)-Anthranilic Acid -> D-glucuronate + proton + Tolfenamic Acid 4 | cytosol | - | 1240766.3.398_56.peg | -
N-(2-Methyl-3-Chloro-4-Metoxyphenyl)-Anthranilic Acid beta-glucuronidase | Water + N-(2-Methyl-3-Chloro-4-Metoxyphenyl)-Anthranilic Acid -> D-glucuronate + proton + Tolfenamic Acid 1X | cytosol | - | 1240766.3.398_56.peg | -
Telmisartan Glucuronide beta-glucuronidase | Water + Telmisartan Glucuronide -> D-glucuronate + proton + Telmisartan | cytosol | - | 1240766.3.398_56.peg | -
Tolcapone N-Acetyl Amino Glucuronide beta-glucuronidase | Water + Tolcapone N-Acetyl Amino Glucuronide -> D-glucuronate + Tolcapone N-Acetyl Amino Metabolite | cytosol | - | 1240766.3.398_56.peg | -
Tolcapone Amine Glucuronide beta-glucuronidase | Water + Tolcapone Amine Glucuronide -> D-glucuronate + Tolcapone Amine Derivative | cytosol | - | 1240766.3.398_56.peg | -
Tolcapone 3-Beta-D-Glucuronide beta-glucuronidase | Water + Tolcapone 3-Beta-D-Glucuronide -> D-glucuronate + Tolcapone | cytosol | - | 1240766.3.398_56.peg | -
Tempol 1-O-Glucuronide And 4-O-Glucoside beta-glucuronidase | Water + Tempol 1-O-Glucuronide And 4-O-Glucoside -> D-glucuronate + proton + Tempol 4-O-Glucoside | cytosol | - | 1240766.3.398_56.peg | -
Tempol 4-O-Glucuronide beta-glucuronidase | Water + Tempol 4-O-Glucuronide -> D-glucuronate + proton + Tempol Hydroxylamine | cytosol | - | 1240766.3.398_56.peg | -
thiomethyl-sulphoxide-acetaminophen-glucuronide beta-glucuronidase | Water + thiomethyl-sulphoxide-acetaminophen-glucuronide -> D-glucuronate + thiomethyl-sulphoxide-conjugate-acetaminophen | cytosol | - | 1240766.3.398_56.peg | -
Eltrombopag M3 (Glucuronide Conjugate) beta-glucuronidase | 2 S-Adenosyl-L-homocysteine + Eltrombopag M3 (Glucuronide Conjugate) + 4 proton + 2 Nicotinamide adenine dinucleotide - reduced -> 2 S-Adenosyl-L-methionine + D-glucuronate + 2 Nicotinamide adenine dinucleotide + Sb-611855 (Intermediate Of M3) | cytosol | - | 1240766.3.398_56.peg | -
glucuronide-conjugate of 3-methoxy-acetaminophen beta-glucuronidase | S-Adenosyl-L-methionine + glucuronide-conjugate of 3-methoxy-acetaminophen + Water -> 3-methoxy-acetaminophen + S-Adenosyl-L-homocysteine + D-glucuronate + proton | cytosol | - | 1240766.3.398_56.peg | -

Genes: 1240766.3.398_56.peg, 1240766.3.1083_36.peg, 1240766.3.207_48.peg, 1240766.3.4042.peg